Cardiolipin Biosynthesis CL(8:0/18:0/i-18:0/i-21:0) (SMP0319883)

Organism: Mus musculus
Category: Metabolite Pathway / Metabolic

Summary:
Cardiolipin (CL) is an important component of the inner mitochondrial membrane where it constitutes about 20% of the total lipid composition. It is essential for the optimal function of numerous enzymes that are involved in mitochondrial energy metabolism (Wikipedia). Cardiolipin biosynthesis occurs mainly in the mitochondria, but there also exists an alternative synthesis route for CDP-diacylglycerol that takes place in the endoplasmic reticulum. This second route may supplement this pathway. All membrane-localized enzymes are coloured dark green in the image. First, dihydroxyacetone phosphate (or glycerone phosphate) from glycolysis is used by the cytosolic enzyme glycerol-3-phosphate dehydrogenase [NAD(+)] to synthesize sn-glycerol 3-phosphate. Second, the mitochondrial outer membrane enzyme glycerol-3-phosphate acyltransferase esterifies an acyl-group to the sn-1 position of sn-glycerol 3-phosphate to form 1-acyl-sn-glycerol 3-phosphate (lysophosphatidic acid or LPA). Third, the enzyme 1-acyl-sn-glycerol-3-phosphate acyltransferase converts LPA into phosphatidic acid (PA or 1,2-diacyl-sn-glycerol 3-phosphate) by esterifying an acyl-group to the sn-2 position of the glycerol backbone. PA is then transferred to the inner mitochondrial membrane to continue cardiolipin synthesis. Fourth, magnesium-dependent phosphatidate cytidylyltransferase catalyzes the conversion of PA into CDP-diacylglycerol. Fifth, CDP-diacylglycerol--glycerol-3-phosphate 3-phosphatidyltransferase synthesizes phosphatidylglycerophosphate (PGP). Sixth, phosphatidylglycerophosphatase and protein-tyrosine phosphatase dephosphorylates PGP to form phosphatidylglycerol (PG). Last, cardiolipin synthase catalyzes the synthesis of cardiolipin by transferring a phosphatidyl group from a second CDP-diacylglycerol to PG. It requires a divalent metal cation cofactor.

References:
PMID 3027100, PMID 3755721, PMID 3015943, PMID 1721057, PMID 16682971, PMID 16141072